Reactions with no subsystem in Chlamydomonas reinhardtii (part 11 of 32)
Subsystem of pso_input (HerbertYao/algal-pcFBA), a genome-scale metabolic model of Chlamydomonas reinhardtii. It holds 10918 reactions and 379 genes.

reaction | equation | compartment | EC | gene rule | PMID
enzymeForm_DGTSDS1601845Z9Z12Z15Z_rev_cplx_x(392) | 1.88511 cplx_x(392) → enzyme_DGTSDS1601845Z9Z12Z15Z_rev | several | - | - | -
enzymeForm_DGTSDS18111Z1845Z9Z12Z15Z_cplx_x(392) | 1.88511 cplx_x(392) → enzyme_DGTSDS18111Z1845Z9Z12Z15Z | several | - | - | -
enzymeForm_DGTSDS18111Z1845Z9Z12Z15Z_rev_cplx_x(392) | 1.88511 cplx_x(392) → enzyme_DGTSDS18111Z1845Z9Z12Z15Z_rev | several | - | - | -
enzymeForm_DGTSDS1819Z1845Z9Z12Z15Z_cplx_x(392) | 1.88511 cplx_x(392) → enzyme_DGTSDS1819Z1845Z9Z12Z15Z | several | - | - | -
enzymeForm_DGTSDS1819Z1845Z9Z12Z15Z_rev_cplx_x(392) | 1.88511 cplx_x(392) → enzyme_DGTSDS1819Z1845Z9Z12Z15Z_rev | several | - | - | -
enzymeForm_DGTSDS1829Z12Z1845Z9Z12Z15Z1_cplx_x(392) | 1.88511 cplx_x(392) → enzyme_DGTSDS1829Z12Z1845Z9Z12Z15Z1 | several | - | - | -
enzymeForm_DGTSDS1829Z12Z1845Z9Z12Z15Z1_rev_cplx_x(392) | 1.88511 cplx_x(392) → enzyme_DGTSDS1829Z12Z1845Z9Z12Z15Z1_rev | several | - | - | -
enzymeForm_DGTSDS1839Z12Z15Z18111Z_cplx_x(392) | 1.88511 cplx_x(392) → enzyme_DGTSDS1839Z12Z15Z18111Z | several | - | - | -
enzymeForm_DGTSDS1839Z12Z15Z18111Z_rev_cplx_x(392) | 1.88511 cplx_x(392) → enzyme_DGTSDS1839Z12Z15Z18111Z_rev | several | - | - | -
enzymeForm_DGTSDS1839Z12Z15Z1819Z_cplx_x(392) | 1.88511 cplx_x(392) → enzyme_DGTSDS1839Z12Z15Z1819Z | several | - | - | -
enzymeForm_DGTSDS1839Z12Z15Z1819Z_rev_cplx_x(392) | 1.88511 cplx_x(392) → enzyme_DGTSDS1839Z12Z15Z1819Z_rev | several | - | - | -
enzymeForm_DGTSDS1839Z12Z15Z1835Z9Z12Z_cplx_x(392) | 1.88511 cplx_x(392) → enzyme_DGTSDS1839Z12Z15Z1835Z9Z12Z | several | - | - | -
enzymeForm_DGTSDS1839Z12Z15Z1835Z9Z12Z_rev_cplx_x(392) | 1.88511 cplx_x(392) → enzyme_DGTSDS1839Z12Z15Z1835Z9Z12Z_rev | several | - | - | -
enzymeForm_DGTSDS1839Z12Z15Z1845Z9Z12Z15Z1_cplx_x(392) | 1.88511 cplx_x(392) → enzyme_DGTSDS1839Z12Z15Z1845Z9Z12Z15Z1 | several | - | - | -
enzymeForm_DGTSDS1839Z12Z15Z1845Z9Z12Z15Z1_rev_cplx_x(392) | 1.88511 cplx_x(392) → enzyme_DGTSDS1839Z12Z15Z1845Z9Z12Z15Z1_rev | several | - | - | -
enzymeForm_DGTSDS1839Z12Z15Z1845Z9Z12Z15Z2_cplx_x(392) | 1.88511 cplx_x(392) → enzyme_DGTSDS1839Z12Z15Z1845Z9Z12Z15Z2 | several | - | - | -
enzymeForm_DGTSDS1839Z12Z15Z1845Z9Z12Z15Z2_rev_cplx_x(392) | 1.88511 cplx_x(392) → enzyme_DGTSDS1839Z12Z15Z1845Z9Z12Z15Z2_rev | several | - | - | -
enzymeForm_PEDS1801845Z9Z12Z15Z_cplx_x(392) | 1.88511 cplx_x(392) → enzyme_PEDS1801845Z9Z12Z15Z | several | - | - | -
enzymeForm_PEDS1801845Z9Z12Z15Z_rev_cplx_x(392) | 1.88511 cplx_x(392) → enzyme_PEDS1801845Z9Z12Z15Z_rev | several | - | - | -
enzymeForm_PEDS18111Z1845Z9Z12Z15Z_cplx_x(392) | 1.88511 cplx_x(392) → enzyme_PEDS18111Z1845Z9Z12Z15Z | several | - | - | -
enzymeForm_PEDS18111Z1845Z9Z12Z15Z_rev_cplx_x(392) | 1.88511 cplx_x(392) → enzyme_PEDS18111Z1845Z9Z12Z15Z_rev | several | - | - | -
enzymeForm_PEDS1819Z1845Z9Z12Z15Z_cplx_x(392) | 1.88511 cplx_x(392) → enzyme_PEDS1819Z1845Z9Z12Z15Z | several | - | - | -
enzymeForm_PEDS1819Z1845Z9Z12Z15Z_rev_cplx_x(392) | 1.88511 cplx_x(392) → enzyme_PEDS1819Z1845Z9Z12Z15Z_rev | several | - | - | -
cplxForm_x(393) | protein_Cre01.g037700.t1.2 → cplx_x(393) | several | - | - | -
enzymeForm_ASQDCADS1839Z12Z15Z160_cplx_x(393) | 1.12543 cplx_x(393) → enzyme_ASQDCADS1839Z12Z15Z160 | several | - | - | -
enzymeForm_ASQDCADS1839Z12Z15Z160_rev_cplx_x(393) | 1.12543 cplx_x(393) → enzyme_ASQDCADS1839Z12Z15Z160_rev | several | - | - | -
enzymeForm_ASQDPADS1839Z12Z15Z160_cplx_x(393) | 1.12543 cplx_x(393) → enzyme_ASQDPADS1839Z12Z15Z160 | several | - | - | -
enzymeForm_ASQDPADS1839Z12Z15Z160_rev_cplx_x(393) | 1.12543 cplx_x(393) → enzyme_ASQDPADS1839Z12Z15Z160_rev | several | - | - | -
enzymeForm_DGTSDS1601845Z9Z12Z15Z_cplx_x(393) | 1.12543 cplx_x(393) → enzyme_DGTSDS1601845Z9Z12Z15Z | several | - | - | -
enzymeForm_DGTSDS1601845Z9Z12Z15Z_rev_cplx_x(393) | 1.12543 cplx_x(393) → enzyme_DGTSDS1601845Z9Z12Z15Z_rev | several | - | - | -
enzymeForm_DGTSDS18111Z1845Z9Z12Z15Z_cplx_x(393) | 1.12543 cplx_x(393) → enzyme_DGTSDS18111Z1845Z9Z12Z15Z | several | - | - | -
enzymeForm_DGTSDS18111Z1845Z9Z12Z15Z_rev_cplx_x(393) | 1.12543 cplx_x(393) → enzyme_DGTSDS18111Z1845Z9Z12Z15Z_rev | several | - | - | -
enzymeForm_DGTSDS1819Z1845Z9Z12Z15Z_cplx_x(393) | 1.12543 cplx_x(393) → enzyme_DGTSDS1819Z1845Z9Z12Z15Z | several | - | - | -
enzymeForm_DGTSDS1819Z1845Z9Z12Z15Z_rev_cplx_x(393) | 1.12543 cplx_x(393) → enzyme_DGTSDS1819Z1845Z9Z12Z15Z_rev | several | - | - | -
enzymeForm_DGTSDS1829Z12Z1845Z9Z12Z15Z1_cplx_x(393) | 1.12543 cplx_x(393) → enzyme_DGTSDS1829Z12Z1845Z9Z12Z15Z1 | several | - | - | -
enzymeForm_DGTSDS1829Z12Z1845Z9Z12Z15Z1_rev_cplx_x(393) | 1.12543 cplx_x(393) → enzyme_DGTSDS1829Z12Z1845Z9Z12Z15Z1_rev | several | - | - | -
enzymeForm_DGTSDS1839Z12Z15Z18111Z_cplx_x(393) | 1.12543 cplx_x(393) → enzyme_DGTSDS1839Z12Z15Z18111Z | several | - | - | -
enzymeForm_DGTSDS1839Z12Z15Z18111Z_rev_cplx_x(393) | 1.12543 cplx_x(393) → enzyme_DGTSDS1839Z12Z15Z18111Z_rev | several | - | - | -
enzymeForm_DGTSDS1839Z12Z15Z1819Z_cplx_x(393) | 1.12543 cplx_x(393) → enzyme_DGTSDS1839Z12Z15Z1819Z | several | - | - | -
enzymeForm_DGTSDS1839Z12Z15Z1819Z_rev_cplx_x(393) | 1.12543 cplx_x(393) → enzyme_DGTSDS1839Z12Z15Z1819Z_rev | several | - | - | -
enzymeForm_DGTSDS1839Z12Z15Z1835Z9Z12Z_cplx_x(393) | 1.12543 cplx_x(393) → enzyme_DGTSDS1839Z12Z15Z1835Z9Z12Z | several | - | - | -
enzymeForm_DGTSDS1839Z12Z15Z1835Z9Z12Z_rev_cplx_x(393) | 1.12543 cplx_x(393) → enzyme_DGTSDS1839Z12Z15Z1835Z9Z12Z_rev | several | - | - | -
enzymeForm_DGTSDS1839Z12Z15Z1845Z9Z12Z15Z1_cplx_x(393) | 1.12543 cplx_x(393) → enzyme_DGTSDS1839Z12Z15Z1845Z9Z12Z15Z1 | several | - | - | -
enzymeForm_DGTSDS1839Z12Z15Z1845Z9Z12Z15Z1_rev_cplx_x(393) | 1.12543 cplx_x(393) → enzyme_DGTSDS1839Z12Z15Z1845Z9Z12Z15Z1_rev | several | - | - | -
enzymeForm_DGTSDS1839Z12Z15Z1845Z9Z12Z15Z2_cplx_x(393) | 1.12543 cplx_x(393) → enzyme_DGTSDS1839Z12Z15Z1845Z9Z12Z15Z2 | several | - | - | -
enzymeForm_DGTSDS1839Z12Z15Z1845Z9Z12Z15Z2_rev_cplx_x(393) | 1.12543 cplx_x(393) → enzyme_DGTSDS1839Z12Z15Z1845Z9Z12Z15Z2_rev | several | - | - | -
enzymeForm_PEDS1801845Z9Z12Z15Z_cplx_x(393) | 1.12543 cplx_x(393) → enzyme_PEDS1801845Z9Z12Z15Z | several | - | - | -
enzymeForm_PEDS1801845Z9Z12Z15Z_rev_cplx_x(393) | 1.12543 cplx_x(393) → enzyme_PEDS1801845Z9Z12Z15Z_rev | several | - | - | -
enzymeForm_PEDS18111Z1845Z9Z12Z15Z_cplx_x(393) | 1.12543 cplx_x(393) → enzyme_PEDS18111Z1845Z9Z12Z15Z | several | - | - | -
enzymeForm_PEDS18111Z1845Z9Z12Z15Z_rev_cplx_x(393) | 1.12543 cplx_x(393) → enzyme_PEDS18111Z1845Z9Z12Z15Z_rev | several | - | - | -
enzymeForm_PEDS1819Z1845Z9Z12Z15Z_cplx_x(393) | 1.12543 cplx_x(393) → enzyme_PEDS1819Z1845Z9Z12Z15Z | several | - | - | -
enzymeForm_PEDS1819Z1845Z9Z12Z15Z_rev_cplx_x(393) | 1.12543 cplx_x(393) → enzyme_PEDS1819Z1845Z9Z12Z15Z_rev | several | - | - | -
enzymeForm_LNLCCOADS_cplx_x(393) | 1.12543 cplx_x(393) → enzyme_LNLCCOADS | several | - | - | -
enzymeForm_LNLCCOADS_rev_cplx_x(393) | 1.12543 cplx_x(393) → enzyme_LNLCCOADS_rev | several | - | - | -
cplxForm_x(394) | protein_Cre01.g002400.t1.1 → cplx_x(394) | several | - | - | -
enzymeForm_DAGAH16018111Z_cplx_x(394) | 2.10642 cplx_x(394) → enzyme_DAGAH16018111Z | several | - | - | -
enzymeForm_DAGAH16018111Z_rev_cplx_x(394) | 2.10642 cplx_x(394) → enzyme_DAGAH16018111Z_rev | several | - | - | -
enzymeForm_DAGAH1601819Z_cplx_x(394) | 2.10642 cplx_x(394) → enzyme_DAGAH1601819Z | several | - | - | -
enzymeForm_DAGAH1601819Z_rev_cplx_x(394) | 2.10642 cplx_x(394) → enzyme_DAGAH1601819Z_rev | several | - | - | -
enzymeForm_DAGAH1801819Z_cplx_x(394) | 2.10642 cplx_x(394) → enzyme_DAGAH1801819Z | several | - | - | -
enzymeForm_DAGAH1801819Z_rev_cplx_x(394) | 2.10642 cplx_x(394) → enzyme_DAGAH1801819Z_rev | several | - | - | -
enzymeForm_DAGAH18111Z18111Z_cplx_x(394) | 2.10642 cplx_x(394) → enzyme_DAGAH18111Z18111Z | several | - | - | -
enzymeForm_DAGAH18111Z18111Z_rev_cplx_x(394) | 2.10642 cplx_x(394) → enzyme_DAGAH18111Z18111Z_rev | several | - | - | -
enzymeForm_DAGAH18111Z1819Z_cplx_x(394) | 2.10642 cplx_x(394) → enzyme_DAGAH18111Z1819Z | several | - | - | -
enzymeForm_DAGAH18111Z1819Z_rev_cplx_x(394) | 2.10642 cplx_x(394) → enzyme_DAGAH18111Z1819Z_rev | several | - | - | -
enzymeForm_DAGAH1819Z18111Z_cplx_x(394) | 2.10642 cplx_x(394) → enzyme_DAGAH1819Z18111Z | several | - | - | -
enzymeForm_DAGAH1819Z18111Z_rev_cplx_x(394) | 2.10642 cplx_x(394) → enzyme_DAGAH1819Z18111Z_rev | several | - | - | -
enzymeForm_DAGAH1819Z1819Z_cplx_x(394) | 2.10642 cplx_x(394) → enzyme_DAGAH1819Z1819Z | several | - | - | -
enzymeForm_DAGAH1819Z1819Z_rev_cplx_x(394) | 2.10642 cplx_x(394) → enzyme_DAGAH1819Z1819Z_rev | several | - | - | -
enzymeForm_TAGAH16018111Z160_cplx_x(394) | 2.10642 cplx_x(394) → enzyme_TAGAH16018111Z160 | several | - | - | -
enzymeForm_TAGAH16018111Z160_rev_cplx_x(394) | 2.10642 cplx_x(394) → enzyme_TAGAH16018111Z160_rev | several | - | - | -
enzymeForm_TAGAH16018111Z180_cplx_x(394) | 2.10642 cplx_x(394) → enzyme_TAGAH16018111Z180 | several | - | - | -
enzymeForm_TAGAH16018111Z180_rev_cplx_x(394) | 2.10642 cplx_x(394) → enzyme_TAGAH16018111Z180_rev | several | - | - | -
enzymeForm_TAGAH16018111Z18111Z_cplx_x(394) | 2.10642 cplx_x(394) → enzyme_TAGAH16018111Z18111Z | several | - | - | -
enzymeForm_TAGAH16018111Z18111Z_rev_cplx_x(394) | 2.10642 cplx_x(394) → enzyme_TAGAH16018111Z18111Z_rev | several | - | - | -
enzymeForm_TAGAH16018111Z1819Z_cplx_x(394) | 2.10642 cplx_x(394) → enzyme_TAGAH16018111Z1819Z | several | - | - | -
enzymeForm_TAGAH16018111Z1819Z_rev_cplx_x(394) | 2.10642 cplx_x(394) → enzyme_TAGAH16018111Z1819Z_rev | several | - | - | -
enzymeForm_TAGAH16018111Z1835Z9Z12Z_cplx_x(394) | 2.10642 cplx_x(394) → enzyme_TAGAH16018111Z1835Z9Z12Z | several | - | - | -
enzymeForm_TAGAH16018111Z1835Z9Z12Z_rev_cplx_x(394) | 2.10642 cplx_x(394) → enzyme_TAGAH16018111Z1835Z9Z12Z_rev | several | - | - | -
enzymeForm_TAGAH16018111Z1845Z9Z12Z15Z_cplx_x(394) | 2.10642 cplx_x(394) → enzyme_TAGAH16018111Z1845Z9Z12Z15Z | several | - | - | -
enzymeForm_TAGAH16018111Z1845Z9Z12Z15Z_rev_cplx_x(394) | 2.10642 cplx_x(394) → enzyme_TAGAH16018111Z1845Z9Z12Z15Z_rev | several | - | - | -
enzymeForm_TAGAH1601819Z160_cplx_x(394) | 2.10642 cplx_x(394) → enzyme_TAGAH1601819Z160 | several | - | - | -
enzymeForm_TAGAH1601819Z160_rev_cplx_x(394) | 2.10642 cplx_x(394) → enzyme_TAGAH1601819Z160_rev | several | - | - | -
enzymeForm_TAGAH1601819Z180_cplx_x(394) | 2.10642 cplx_x(394) → enzyme_TAGAH1601819Z180 | several | - | - | -
enzymeForm_TAGAH1601819Z180_rev_cplx_x(394) | 2.10642 cplx_x(394) → enzyme_TAGAH1601819Z180_rev | several | - | - | -
enzymeForm_TAGAH1601819Z18111Z_cplx_x(394) | 2.10642 cplx_x(394) → enzyme_TAGAH1601819Z18111Z | several | - | - | -
enzymeForm_TAGAH1601819Z18111Z_rev_cplx_x(394) | 2.10642 cplx_x(394) → enzyme_TAGAH1601819Z18111Z_rev | several | - | - | -
enzymeForm_TAGAH1601819Z1819Z_cplx_x(394) | 2.10642 cplx_x(394) → enzyme_TAGAH1601819Z1819Z | several | - | - | -
enzymeForm_TAGAH1601819Z1819Z_rev_cplx_x(394) | 2.10642 cplx_x(394) → enzyme_TAGAH1601819Z1819Z_rev | several | - | - | -
enzymeForm_TAGAH1601819Z1835Z9Z12Z_cplx_x(394) | 2.10642 cplx_x(394) → enzyme_TAGAH1601819Z1835Z9Z12Z | several | - | - | -
enzymeForm_TAGAH1601819Z1835Z9Z12Z_rev_cplx_x(394) | 2.10642 cplx_x(394) → enzyme_TAGAH1601819Z1835Z9Z12Z_rev | several | - | - | -
enzymeForm_TAGAH1601819Z1845Z9Z12Z15Z_cplx_x(394) | 2.10642 cplx_x(394) → enzyme_TAGAH1601819Z1845Z9Z12Z15Z | several | - | - | -
enzymeForm_TAGAH1601819Z1845Z9Z12Z15Z_rev_cplx_x(394) | 2.10642 cplx_x(394) → enzyme_TAGAH1601819Z1845Z9Z12Z15Z_rev | several | - | - | -
enzymeForm_TAGAH1801819Z160_cplx_x(394) | 2.10642 cplx_x(394) → enzyme_TAGAH1801819Z160 | several | - | - | -
enzymeForm_TAGAH1801819Z160_rev_cplx_x(394) | 2.10642 cplx_x(394) → enzyme_TAGAH1801819Z160_rev | several | - | - | -
enzymeForm_TAGAH1801819Z180_cplx_x(394) | 2.10642 cplx_x(394) → enzyme_TAGAH1801819Z180 | several | - | - | -
enzymeForm_TAGAH1801819Z180_rev_cplx_x(394) | 2.10642 cplx_x(394) → enzyme_TAGAH1801819Z180_rev | several | - | - | -
enzymeForm_TAGAH1801819Z18111Z_cplx_x(394) | 2.10642 cplx_x(394) → enzyme_TAGAH1801819Z18111Z | several | - | - | -
enzymeForm_TAGAH1801819Z18111Z_rev_cplx_x(394) | 2.10642 cplx_x(394) → enzyme_TAGAH1801819Z18111Z_rev | several | - | - | -
enzymeForm_TAGAH1801819Z1819Z_cplx_x(394) | 2.10642 cplx_x(394) → enzyme_TAGAH1801819Z1819Z | several | - | - | -
enzymeForm_TAGAH1801819Z1819Z_rev_cplx_x(394) | 2.10642 cplx_x(394) → enzyme_TAGAH1801819Z1819Z_rev | several | - | - | -
enzymeForm_TAGAH1801819Z1835Z9Z12Z_cplx_x(394) | 2.10642 cplx_x(394) → enzyme_TAGAH1801819Z1835Z9Z12Z | several | - | - | -
enzymeForm_TAGAH1801819Z1835Z9Z12Z_rev_cplx_x(394) | 2.10642 cplx_x(394) → enzyme_TAGAH1801819Z1835Z9Z12Z_rev | several | - | - | -
enzymeForm_TAGAH1801819Z1845Z9Z12Z15Z_cplx_x(394) | 2.10642 cplx_x(394) → enzyme_TAGAH1801819Z1845Z9Z12Z15Z | several | - | - | -
enzymeForm_TAGAH1801819Z1845Z9Z12Z15Z_rev_cplx_x(394) | 2.10642 cplx_x(394) → enzyme_TAGAH1801819Z1845Z9Z12Z15Z_rev | several | - | - | -
cplxForm_x(395) | protein_Cre03.g144524.t1.1 → cplx_x(395) | several | - | - | -
enzymeForm_DAGAH16018111Z_cplx_x(395) | 0.599355 cplx_x(395) → enzyme_DAGAH16018111Z | several | - | - | -
enzymeForm_DAGAH16018111Z_rev_cplx_x(395) | 0.599355 cplx_x(395) → enzyme_DAGAH16018111Z_rev | several | - | - | -
enzymeForm_DAGAH1601819Z_cplx_x(395) | 0.599355 cplx_x(395) → enzyme_DAGAH1601819Z | several | - | - | -
enzymeForm_DAGAH1601819Z_rev_cplx_x(395) | 0.599355 cplx_x(395) → enzyme_DAGAH1601819Z_rev | several | - | - | -
enzymeForm_DAGAH1801819Z_cplx_x(395) | 0.599355 cplx_x(395) → enzyme_DAGAH1801819Z | several | - | - | -
enzymeForm_DAGAH1801819Z_rev_cplx_x(395) | 0.599355 cplx_x(395) → enzyme_DAGAH1801819Z_rev | several | - | - | -
enzymeForm_DAGAH18111Z18111Z_cplx_x(395) | 0.599355 cplx_x(395) → enzyme_DAGAH18111Z18111Z | several | - | - | -
enzymeForm_DAGAH18111Z18111Z_rev_cplx_x(395) | 0.599355 cplx_x(395) → enzyme_DAGAH18111Z18111Z_rev | several | - | - | -
enzymeForm_DAGAH18111Z1819Z_cplx_x(395) | 0.599355 cplx_x(395) → enzyme_DAGAH18111Z1819Z | several | - | - | -
enzymeForm_DAGAH18111Z1819Z_rev_cplx_x(395) | 0.599355 cplx_x(395) → enzyme_DAGAH18111Z1819Z_rev | several | - | - | -
enzymeForm_DAGAH1819Z18111Z_cplx_x(395) | 0.599355 cplx_x(395) → enzyme_DAGAH1819Z18111Z | several | - | - | -
enzymeForm_DAGAH1819Z18111Z_rev_cplx_x(395) | 0.599355 cplx_x(395) → enzyme_DAGAH1819Z18111Z_rev | several | - | - | -
enzymeForm_DAGAH1819Z1819Z_cplx_x(395) | 0.599355 cplx_x(395) → enzyme_DAGAH1819Z1819Z | several | - | - | -
enzymeForm_DAGAH1819Z1819Z_rev_cplx_x(395) | 0.599355 cplx_x(395) → enzyme_DAGAH1819Z1819Z_rev | several | - | - | -
enzymeForm_TAGAH16018111Z160_cplx_x(395) | 0.599355 cplx_x(395) → enzyme_TAGAH16018111Z160 | several | - | - | -
enzymeForm_TAGAH16018111Z160_rev_cplx_x(395) | 0.599355 cplx_x(395) → enzyme_TAGAH16018111Z160_rev | several | - | - | -
enzymeForm_TAGAH16018111Z180_cplx_x(395) | 0.599355 cplx_x(395) → enzyme_TAGAH16018111Z180 | several | - | - | -
enzymeForm_TAGAH16018111Z180_rev_cplx_x(395) | 0.599355 cplx_x(395) → enzyme_TAGAH16018111Z180_rev | several | - | - | -
enzymeForm_TAGAH16018111Z18111Z_cplx_x(395) | 0.599355 cplx_x(395) → enzyme_TAGAH16018111Z18111Z | several | - | - | -
enzymeForm_TAGAH16018111Z18111Z_rev_cplx_x(395) | 0.599355 cplx_x(395) → enzyme_TAGAH16018111Z18111Z_rev | several | - | - | -
enzymeForm_TAGAH16018111Z1819Z_cplx_x(395) | 0.599355 cplx_x(395) → enzyme_TAGAH16018111Z1819Z | several | - | - | -
enzymeForm_TAGAH16018111Z1819Z_rev_cplx_x(395) | 0.599355 cplx_x(395) → enzyme_TAGAH16018111Z1819Z_rev | several | - | - | -
enzymeForm_TAGAH16018111Z1835Z9Z12Z_cplx_x(395) | 0.599355 cplx_x(395) → enzyme_TAGAH16018111Z1835Z9Z12Z | several | - | - | -
enzymeForm_TAGAH16018111Z1835Z9Z12Z_rev_cplx_x(395) | 0.599355 cplx_x(395) → enzyme_TAGAH16018111Z1835Z9Z12Z_rev | several | - | - | -
enzymeForm_TAGAH16018111Z1845Z9Z12Z15Z_cplx_x(395) | 0.599355 cplx_x(395) → enzyme_TAGAH16018111Z1845Z9Z12Z15Z | several | - | - | -
enzymeForm_TAGAH16018111Z1845Z9Z12Z15Z_rev_cplx_x(395) | 0.599355 cplx_x(395) → enzyme_TAGAH16018111Z1845Z9Z12Z15Z_rev | several | - | - | -
enzymeForm_TAGAH1601819Z160_cplx_x(395) | 0.599355 cplx_x(395) → enzyme_TAGAH1601819Z160 | several | - | - | -
enzymeForm_TAGAH1601819Z160_rev_cplx_x(395) | 0.599355 cplx_x(395) → enzyme_TAGAH1601819Z160_rev | several | - | - | -
enzymeForm_TAGAH1601819Z180_cplx_x(395) | 0.599355 cplx_x(395) → enzyme_TAGAH1601819Z180 | several | - | - | -
enzymeForm_TAGAH1601819Z180_rev_cplx_x(395) | 0.599355 cplx_x(395) → enzyme_TAGAH1601819Z180_rev | several | - | - | -
enzymeForm_TAGAH1601819Z18111Z_cplx_x(395) | 0.599355 cplx_x(395) → enzyme_TAGAH1601819Z18111Z | several | - | - | -
enzymeForm_TAGAH1601819Z18111Z_rev_cplx_x(395) | 0.599355 cplx_x(395) → enzyme_TAGAH1601819Z18111Z_rev | several | - | - | -
enzymeForm_TAGAH1601819Z1819Z_cplx_x(395) | 0.599355 cplx_x(395) → enzyme_TAGAH1601819Z1819Z | several | - | - | -
enzymeForm_TAGAH1601819Z1819Z_rev_cplx_x(395) | 0.599355 cplx_x(395) → enzyme_TAGAH1601819Z1819Z_rev | several | - | - | -
enzymeForm_TAGAH1601819Z1835Z9Z12Z_cplx_x(395) | 0.599355 cplx_x(395) → enzyme_TAGAH1601819Z1835Z9Z12Z | several | - | - | -
enzymeForm_TAGAH1601819Z1835Z9Z12Z_rev_cplx_x(395) | 0.599355 cplx_x(395) → enzyme_TAGAH1601819Z1835Z9Z12Z_rev | several | - | - | -
enzymeForm_TAGAH1601819Z1845Z9Z12Z15Z_cplx_x(395) | 0.599355 cplx_x(395) → enzyme_TAGAH1601819Z1845Z9Z12Z15Z | several | - | - | -
enzymeForm_TAGAH1601819Z1845Z9Z12Z15Z_rev_cplx_x(395) | 0.599355 cplx_x(395) → enzyme_TAGAH1601819Z1845Z9Z12Z15Z_rev | several | - | - | -
enzymeForm_TAGAH1801819Z160_cplx_x(395) | 0.599355 cplx_x(395) → enzyme_TAGAH1801819Z160 | several | - | - | -
enzymeForm_TAGAH1801819Z160_rev_cplx_x(395) | 0.599355 cplx_x(395) → enzyme_TAGAH1801819Z160_rev | several | - | - | -
enzymeForm_TAGAH1801819Z180_cplx_x(395) | 0.599355 cplx_x(395) → enzyme_TAGAH1801819Z180 | several | - | - | -
enzymeForm_TAGAH1801819Z180_rev_cplx_x(395) | 0.599355 cplx_x(395) → enzyme_TAGAH1801819Z180_rev | several | - | - | -
enzymeForm_TAGAH1801819Z18111Z_cplx_x(395) | 0.599355 cplx_x(395) → enzyme_TAGAH1801819Z18111Z | several | - | - | -
enzymeForm_TAGAH1801819Z18111Z_rev_cplx_x(395) | 0.599355 cplx_x(395) → enzyme_TAGAH1801819Z18111Z_rev | several | - | - | -
enzymeForm_TAGAH1801819Z1819Z_cplx_x(395) | 0.599355 cplx_x(395) → enzyme_TAGAH1801819Z1819Z | several | - | - | -
enzymeForm_TAGAH1801819Z1819Z_rev_cplx_x(395) | 0.599355 cplx_x(395) → enzyme_TAGAH1801819Z1819Z_rev | several | - | - | -
enzymeForm_TAGAH1801819Z1835Z9Z12Z_cplx_x(395) | 0.599355 cplx_x(395) → enzyme_TAGAH1801819Z1835Z9Z12Z | several | - | - | -
enzymeForm_TAGAH1801819Z1835Z9Z12Z_rev_cplx_x(395) | 0.599355 cplx_x(395) → enzyme_TAGAH1801819Z1835Z9Z12Z_rev | several | - | - | -
enzymeForm_TAGAH1801819Z1845Z9Z12Z15Z_cplx_x(395) | 0.599355 cplx_x(395) → enzyme_TAGAH1801819Z1845Z9Z12Z15Z | several | - | - | -
enzymeForm_TAGAH1801819Z1845Z9Z12Z15Z_rev_cplx_x(395) | 0.599355 cplx_x(395) → enzyme_TAGAH1801819Z1845Z9Z12Z15Z_rev | several | - | - | -
cplxForm_x(405) | protein_Cre14.g611552.t1.1 → cplx_x(405) | several | - | - | -
enzymeForm_DAGAH16018111Z_cplx_x(405) | 1.26898 cplx_x(405) → enzyme_DAGAH16018111Z | several | - | - | -
enzymeForm_DAGAH16018111Z_rev_cplx_x(405) | 1.26898 cplx_x(405) → enzyme_DAGAH16018111Z_rev | several | - | - | -
enzymeForm_DAGAH1601819Z_cplx_x(405) | 1.26898 cplx_x(405) → enzyme_DAGAH1601819Z | several | - | - | -
enzymeForm_DAGAH1601819Z_rev_cplx_x(405) | 1.26898 cplx_x(405) → enzyme_DAGAH1601819Z_rev | several | - | - | -
enzymeForm_DAGAH1801819Z_cplx_x(405) | 1.26898 cplx_x(405) → enzyme_DAGAH1801819Z | several | - | - | -
enzymeForm_DAGAH1801819Z_rev_cplx_x(405) | 1.26898 cplx_x(405) → enzyme_DAGAH1801819Z_rev | several | - | - | -
enzymeForm_DAGAH18111Z18111Z_cplx_x(405) | 1.26898 cplx_x(405) → enzyme_DAGAH18111Z18111Z | several | - | - | -
enzymeForm_DAGAH18111Z18111Z_rev_cplx_x(405) | 1.26898 cplx_x(405) → enzyme_DAGAH18111Z18111Z_rev | several | - | - | -
enzymeForm_DAGAH18111Z1819Z_cplx_x(405) | 1.26898 cplx_x(405) → enzyme_DAGAH18111Z1819Z | several | - | - | -
enzymeForm_DAGAH18111Z1819Z_rev_cplx_x(405) | 1.26898 cplx_x(405) → enzyme_DAGAH18111Z1819Z_rev | several | - | - | -
enzymeForm_DAGAH1819Z18111Z_cplx_x(405) | 1.26898 cplx_x(405) → enzyme_DAGAH1819Z18111Z | several | - | - | -
enzymeForm_DAGAH1819Z18111Z_rev_cplx_x(405) | 1.26898 cplx_x(405) → enzyme_DAGAH1819Z18111Z_rev | several | - | - | -
enzymeForm_DAGAH1819Z1819Z_cplx_x(405) | 1.26898 cplx_x(405) → enzyme_DAGAH1819Z1819Z | several | - | - | -
enzymeForm_DAGAH1819Z1819Z_rev_cplx_x(405) | 1.26898 cplx_x(405) → enzyme_DAGAH1819Z1819Z_rev | several | - | - | -
enzymeForm_TAGAH16018111Z160_cplx_x(405) | 1.26898 cplx_x(405) → enzyme_TAGAH16018111Z160 | several | - | - | -
enzymeForm_TAGAH16018111Z160_rev_cplx_x(405) | 1.26898 cplx_x(405) → enzyme_TAGAH16018111Z160_rev | several | - | - | -
enzymeForm_TAGAH16018111Z180_cplx_x(405) | 1.26898 cplx_x(405) → enzyme_TAGAH16018111Z180 | several | - | - | -
enzymeForm_TAGAH16018111Z180_rev_cplx_x(405) | 1.26898 cplx_x(405) → enzyme_TAGAH16018111Z180_rev | several | - | - | -
enzymeForm_TAGAH16018111Z18111Z_cplx_x(405) | 1.26898 cplx_x(405) → enzyme_TAGAH16018111Z18111Z | several | - | - | -
enzymeForm_TAGAH16018111Z18111Z_rev_cplx_x(405) | 1.26898 cplx_x(405) → enzyme_TAGAH16018111Z18111Z_rev | several | - | - | -
enzymeForm_TAGAH16018111Z1819Z_cplx_x(405) | 1.26898 cplx_x(405) → enzyme_TAGAH16018111Z1819Z | several | - | - | -
enzymeForm_TAGAH16018111Z1819Z_rev_cplx_x(405) | 1.26898 cplx_x(405) → enzyme_TAGAH16018111Z1819Z_rev | several | - | - | -
enzymeForm_TAGAH16018111Z1835Z9Z12Z_cplx_x(405) | 1.26898 cplx_x(405) → enzyme_TAGAH16018111Z1835Z9Z12Z | several | - | - | -
enzymeForm_TAGAH16018111Z1835Z9Z12Z_rev_cplx_x(405) | 1.26898 cplx_x(405) → enzyme_TAGAH16018111Z1835Z9Z12Z_rev | several | - | - | -
enzymeForm_TAGAH16018111Z1845Z9Z12Z15Z_cplx_x(405) | 1.26898 cplx_x(405) → enzyme_TAGAH16018111Z1845Z9Z12Z15Z | several | - | - | -
enzymeForm_TAGAH16018111Z1845Z9Z12Z15Z_rev_cplx_x(405) | 1.26898 cplx_x(405) → enzyme_TAGAH16018111Z1845Z9Z12Z15Z_rev | several | - | - | -
enzymeForm_TAGAH1601819Z160_cplx_x(405) | 1.26898 cplx_x(405) → enzyme_TAGAH1601819Z160 | several | - | - | -
enzymeForm_TAGAH1601819Z160_rev_cplx_x(405) | 1.26898 cplx_x(405) → enzyme_TAGAH1601819Z160_rev | several | - | - | -
enzymeForm_TAGAH1601819Z180_cplx_x(405) | 1.26898 cplx_x(405) → enzyme_TAGAH1601819Z180 | several | - | - | -
enzymeForm_TAGAH1601819Z180_rev_cplx_x(405) | 1.26898 cplx_x(405) → enzyme_TAGAH1601819Z180_rev | several | - | - | -
enzymeForm_TAGAH1601819Z18111Z_cplx_x(405) | 1.26898 cplx_x(405) → enzyme_TAGAH1601819Z18111Z | several | - | - | -
enzymeForm_TAGAH1601819Z18111Z_rev_cplx_x(405) | 1.26898 cplx_x(405) → enzyme_TAGAH1601819Z18111Z_rev | several | - | - | -
enzymeForm_TAGAH1601819Z1819Z_cplx_x(405) | 1.26898 cplx_x(405) → enzyme_TAGAH1601819Z1819Z | several | - | - | -
enzymeForm_TAGAH1601819Z1819Z_rev_cplx_x(405) | 1.26898 cplx_x(405) → enzyme_TAGAH1601819Z1819Z_rev | several | - | - | -
enzymeForm_TAGAH1601819Z1835Z9Z12Z_cplx_x(405) | 1.26898 cplx_x(405) → enzyme_TAGAH1601819Z1835Z9Z12Z | several | - | - | -
enzymeForm_TAGAH1601819Z1835Z9Z12Z_rev_cplx_x(405) | 1.26898 cplx_x(405) → enzyme_TAGAH1601819Z1835Z9Z12Z_rev | several | - | - | -
enzymeForm_TAGAH1601819Z1845Z9Z12Z15Z_cplx_x(405) | 1.26898 cplx_x(405) → enzyme_TAGAH1601819Z1845Z9Z12Z15Z | several | - | - | -
enzymeForm_TAGAH1601819Z1845Z9Z12Z15Z_rev_cplx_x(405) | 1.26898 cplx_x(405) → enzyme_TAGAH1601819Z1845Z9Z12Z15Z_rev | several | - | - | -
enzymeForm_TAGAH1801819Z160_cplx_x(405) | 1.26898 cplx_x(405) → enzyme_TAGAH1801819Z160 | several | - | - | -
enzymeForm_TAGAH1801819Z160_rev_cplx_x(405) | 1.26898 cplx_x(405) → enzyme_TAGAH1801819Z160_rev | several | - | - | -
enzymeForm_TAGAH1801819Z180_cplx_x(405) | 1.26898 cplx_x(405) → enzyme_TAGAH1801819Z180 | several | - | - | -
enzymeForm_TAGAH1801819Z180_rev_cplx_x(405) | 1.26898 cplx_x(405) → enzyme_TAGAH1801819Z180_rev | several | - | - | -
enzymeForm_TAGAH1801819Z18111Z_cplx_x(405) | 1.26898 cplx_x(405) → enzyme_TAGAH1801819Z18111Z | several | - | - | -
enzymeForm_TAGAH1801819Z18111Z_rev_cplx_x(405) | 1.26898 cplx_x(405) → enzyme_TAGAH1801819Z18111Z_rev | several | - | - | -
enzymeForm_TAGAH1801819Z1819Z_cplx_x(405) | 1.26898 cplx_x(405) → enzyme_TAGAH1801819Z1819Z | several | - | - | -
enzymeForm_TAGAH1801819Z1819Z_rev_cplx_x(405) | 1.26898 cplx_x(405) → enzyme_TAGAH1801819Z1819Z_rev | several | - | - | -
enzymeForm_TAGAH1801819Z1835Z9Z12Z_cplx_x(405) | 1.26898 cplx_x(405) → enzyme_TAGAH1801819Z1835Z9Z12Z | several | - | - | -
enzymeForm_TAGAH1801819Z1835Z9Z12Z_rev_cplx_x(405) | 1.26898 cplx_x(405) → enzyme_TAGAH1801819Z1835Z9Z12Z_rev | several | - | - | -
enzymeForm_TAGAH1801819Z1845Z9Z12Z15Z_cplx_x(405) | 1.26898 cplx_x(405) → enzyme_TAGAH1801819Z1845Z9Z12Z15Z | several | - | - | -
enzymeForm_TAGAH1801819Z1845Z9Z12Z15Z_rev_cplx_x(405) | 1.26898 cplx_x(405) → enzyme_TAGAH1801819Z1845Z9Z12Z15Z_rev | several | - | - | -
cplxForm_x(406) | protein_Cre14.g615550.t1.1 → cplx_x(406) | several | - | - | -
enzymeForm_DAGAH16018111Z_cplx_x(406) | 1.31968 cplx_x(406) → enzyme_DAGAH16018111Z | several | - | - | -
enzymeForm_DAGAH16018111Z_rev_cplx_x(406) | 1.31968 cplx_x(406) → enzyme_DAGAH16018111Z_rev | several | - | - | -
enzymeForm_DAGAH1601819Z_cplx_x(406) | 1.31968 cplx_x(406) → enzyme_DAGAH1601819Z | several | - | - | -
enzymeForm_DAGAH1601819Z_rev_cplx_x(406) | 1.31968 cplx_x(406) → enzyme_DAGAH1601819Z_rev | several | - | - | -
enzymeForm_DAGAH1801819Z_cplx_x(406) | 1.31968 cplx_x(406) → enzyme_DAGAH1801819Z | several | - | - | -
enzymeForm_DAGAH1801819Z_rev_cplx_x(406) | 1.31968 cplx_x(406) → enzyme_DAGAH1801819Z_rev | several | - | - | -
enzymeForm_DAGAH18111Z18111Z_cplx_x(406) | 1.31968 cplx_x(406) → enzyme_DAGAH18111Z18111Z | several | - | - | -
enzymeForm_DAGAH18111Z18111Z_rev_cplx_x(406) | 1.31968 cplx_x(406) → enzyme_DAGAH18111Z18111Z_rev | several | - | - | -
enzymeForm_DAGAH18111Z1819Z_cplx_x(406) | 1.31968 cplx_x(406) → enzyme_DAGAH18111Z1819Z | several | - | - | -
enzymeForm_DAGAH18111Z1819Z_rev_cplx_x(406) | 1.31968 cplx_x(406) → enzyme_DAGAH18111Z1819Z_rev | several | - | - | -
enzymeForm_DAGAH1819Z18111Z_cplx_x(406) | 1.31968 cplx_x(406) → enzyme_DAGAH1819Z18111Z | several | - | - | -
enzymeForm_DAGAH1819Z18111Z_rev_cplx_x(406) | 1.31968 cplx_x(406) → enzyme_DAGAH1819Z18111Z_rev | several | - | - | -
enzymeForm_DAGAH1819Z1819Z_cplx_x(406) | 1.31968 cplx_x(406) → enzyme_DAGAH1819Z1819Z | several | - | - | -
enzymeForm_DAGAH1819Z1819Z_rev_cplx_x(406) | 1.31968 cplx_x(406) → enzyme_DAGAH1819Z1819Z_rev | several | - | - | -
enzymeForm_TAGAH16018111Z160_cplx_x(406) | 1.31968 cplx_x(406) → enzyme_TAGAH16018111Z160 | several | - | - | -
enzymeForm_TAGAH16018111Z160_rev_cplx_x(406) | 1.31968 cplx_x(406) → enzyme_TAGAH16018111Z160_rev | several | - | - | -
enzymeForm_TAGAH16018111Z180_cplx_x(406) | 1.31968 cplx_x(406) → enzyme_TAGAH16018111Z180 | several | - | - | -
enzymeForm_TAGAH16018111Z180_rev_cplx_x(406) | 1.31968 cplx_x(406) → enzyme_TAGAH16018111Z180_rev | several | - | - | -
enzymeForm_TAGAH16018111Z18111Z_cplx_x(406) | 1.31968 cplx_x(406) → enzyme_TAGAH16018111Z18111Z | several | - | - | -
enzymeForm_TAGAH16018111Z18111Z_rev_cplx_x(406) | 1.31968 cplx_x(406) → enzyme_TAGAH16018111Z18111Z_rev | several | - | - | -
enzymeForm_TAGAH16018111Z1819Z_cplx_x(406) | 1.31968 cplx_x(406) → enzyme_TAGAH16018111Z1819Z | several | - | - | -
enzymeForm_TAGAH16018111Z1819Z_rev_cplx_x(406) | 1.31968 cplx_x(406) → enzyme_TAGAH16018111Z1819Z_rev | several | - | - | -
enzymeForm_TAGAH16018111Z1835Z9Z12Z_cplx_x(406) | 1.31968 cplx_x(406) → enzyme_TAGAH16018111Z1835Z9Z12Z | several | - | - | -
enzymeForm_TAGAH16018111Z1835Z9Z12Z_rev_cplx_x(406) | 1.31968 cplx_x(406) → enzyme_TAGAH16018111Z1835Z9Z12Z_rev | several | - | - | -
enzymeForm_TAGAH16018111Z1845Z9Z12Z15Z_cplx_x(406) | 1.31968 cplx_x(406) → enzyme_TAGAH16018111Z1845Z9Z12Z15Z | several | - | - | -
enzymeForm_TAGAH16018111Z1845Z9Z12Z15Z_rev_cplx_x(406) | 1.31968 cplx_x(406) → enzyme_TAGAH16018111Z1845Z9Z12Z15Z_rev | several | - | - | -
enzymeForm_TAGAH1601819Z160_cplx_x(406) | 1.31968 cplx_x(406) → enzyme_TAGAH1601819Z160 | several | - | - | -
enzymeForm_TAGAH1601819Z160_rev_cplx_x(406) | 1.31968 cplx_x(406) → enzyme_TAGAH1601819Z160_rev | several | - | - | -
enzymeForm_TAGAH1601819Z180_cplx_x(406) | 1.31968 cplx_x(406) → enzyme_TAGAH1601819Z180 | several | - | - | -
enzymeForm_TAGAH1601819Z180_rev_cplx_x(406) | 1.31968 cplx_x(406) → enzyme_TAGAH1601819Z180_rev | several | - | - | -
enzymeForm_TAGAH1601819Z18111Z_cplx_x(406) | 1.31968 cplx_x(406) → enzyme_TAGAH1601819Z18111Z | several | - | - | -
enzymeForm_TAGAH1601819Z18111Z_rev_cplx_x(406) | 1.31968 cplx_x(406) → enzyme_TAGAH1601819Z18111Z_rev | several | - | - | -
enzymeForm_TAGAH1601819Z1819Z_cplx_x(406) | 1.31968 cplx_x(406) → enzyme_TAGAH1601819Z1819Z | several | - | - | -
enzymeForm_TAGAH1601819Z1819Z_rev_cplx_x(406) | 1.31968 cplx_x(406) → enzyme_TAGAH1601819Z1819Z_rev | several | - | - | -
enzymeForm_TAGAH1601819Z1835Z9Z12Z_cplx_x(406) | 1.31968 cplx_x(406) → enzyme_TAGAH1601819Z1835Z9Z12Z | several | - | - | -
enzymeForm_TAGAH1601819Z1835Z9Z12Z_rev_cplx_x(406) | 1.31968 cplx_x(406) → enzyme_TAGAH1601819Z1835Z9Z12Z_rev | several | - | - | -
enzymeForm_TAGAH1601819Z1845Z9Z12Z15Z_cplx_x(406) | 1.31968 cplx_x(406) → enzyme_TAGAH1601819Z1845Z9Z12Z15Z | several | - | - | -
enzymeForm_TAGAH1601819Z1845Z9Z12Z15Z_rev_cplx_x(406) | 1.31968 cplx_x(406) → enzyme_TAGAH1601819Z1845Z9Z12Z15Z_rev | several | - | - | -
enzymeForm_TAGAH1801819Z160_cplx_x(406) | 1.31968 cplx_x(406) → enzyme_TAGAH1801819Z160 | several | - | - | -
enzymeForm_TAGAH1801819Z160_rev_cplx_x(406) | 1.31968 cplx_x(406) → enzyme_TAGAH1801819Z160_rev | several | - | - | -
enzymeForm_TAGAH1801819Z180_cplx_x(406) | 1.31968 cplx_x(406) → enzyme_TAGAH1801819Z180 | several | - | - | -
enzymeForm_TAGAH1801819Z180_rev_cplx_x(406) | 1.31968 cplx_x(406) → enzyme_TAGAH1801819Z180_rev | several | - | - | -
enzymeForm_TAGAH1801819Z18111Z_cplx_x(406) | 1.31968 cplx_x(406) → enzyme_TAGAH1801819Z18111Z | several | - | - | -
enzymeForm_TAGAH1801819Z18111Z_rev_cplx_x(406) | 1.31968 cplx_x(406) → enzyme_TAGAH1801819Z18111Z_rev | several | - | - | -
enzymeForm_TAGAH1801819Z1819Z_cplx_x(406) | 1.31968 cplx_x(406) → enzyme_TAGAH1801819Z1819Z | several | - | - | -
enzymeForm_TAGAH1801819Z1819Z_rev_cplx_x(406) | 1.31968 cplx_x(406) → enzyme_TAGAH1801819Z1819Z_rev | several | - | - | -
enzymeForm_TAGAH1801819Z1835Z9Z12Z_cplx_x(406) | 1.31968 cplx_x(406) → enzyme_TAGAH1801819Z1835Z9Z12Z | several | - | - | -
enzymeForm_TAGAH1801819Z1835Z9Z12Z_rev_cplx_x(406) | 1.31968 cplx_x(406) → enzyme_TAGAH1801819Z1835Z9Z12Z_rev | several | - | - | -
enzymeForm_TAGAH1801819Z1845Z9Z12Z15Z_cplx_x(406) | 1.31968 cplx_x(406) → enzyme_TAGAH1801819Z1845Z9Z12Z15Z | several | - | - | -
enzymeForm_TAGAH1801819Z1845Z9Z12Z15Z_rev_cplx_x(406) | 1.31968 cplx_x(406) → enzyme_TAGAH1801819Z1845Z9Z12Z15Z_rev | several | - | - | -
cplxForm_x(401) | protein_Cre09.g391986.t1.1 → cplx_x(401) | several | - | - | -
enzymeForm_DAGAH16018111Z_cplx_x(401) | 1.07604 cplx_x(401) → enzyme_DAGAH16018111Z | several | - | - | -
enzymeForm_DAGAH16018111Z_rev_cplx_x(401) | 1.07604 cplx_x(401) → enzyme_DAGAH16018111Z_rev | several | - | - | -
enzymeForm_DAGAH1601819Z_cplx_x(401) | 1.07604 cplx_x(401) → enzyme_DAGAH1601819Z | several | - | - | -
enzymeForm_DAGAH1601819Z_rev_cplx_x(401) | 1.07604 cplx_x(401) → enzyme_DAGAH1601819Z_rev | several | - | - | -
enzymeForm_DAGAH1801819Z_cplx_x(401) | 1.07604 cplx_x(401) → enzyme_DAGAH1801819Z | several | - | - | -
enzymeForm_DAGAH1801819Z_rev_cplx_x(401) | 1.07604 cplx_x(401) → enzyme_DAGAH1801819Z_rev | several | - | - | -
enzymeForm_DAGAH18111Z18111Z_cplx_x(401) | 1.07604 cplx_x(401) → enzyme_DAGAH18111Z18111Z | several | - | - | -
enzymeForm_DAGAH18111Z18111Z_rev_cplx_x(401) | 1.07604 cplx_x(401) → enzyme_DAGAH18111Z18111Z_rev | several | - | - | -
enzymeForm_DAGAH18111Z1819Z_cplx_x(401) | 1.07604 cplx_x(401) → enzyme_DAGAH18111Z1819Z | several | - | - | -
enzymeForm_DAGAH18111Z1819Z_rev_cplx_x(401) | 1.07604 cplx_x(401) → enzyme_DAGAH18111Z1819Z_rev | several | - | - | -
enzymeForm_DAGAH1819Z18111Z_cplx_x(401) | 1.07604 cplx_x(401) → enzyme_DAGAH1819Z18111Z | several | - | - | -
enzymeForm_DAGAH1819Z18111Z_rev_cplx_x(401) | 1.07604 cplx_x(401) → enzyme_DAGAH1819Z18111Z_rev | several | - | - | -
enzymeForm_DAGAH1819Z1819Z_cplx_x(401) | 1.07604 cplx_x(401) → enzyme_DAGAH1819Z1819Z | several | - | - | -
enzymeForm_DAGAH1819Z1819Z_rev_cplx_x(401) | 1.07604 cplx_x(401) → enzyme_DAGAH1819Z1819Z_rev | several | - | - | -
enzymeForm_TAGAH16018111Z160_cplx_x(401) | 1.07604 cplx_x(401) → enzyme_TAGAH16018111Z160 | several | - | - | -
enzymeForm_TAGAH16018111Z160_rev_cplx_x(401) | 1.07604 cplx_x(401) → enzyme_TAGAH16018111Z160_rev | several | - | - | -
enzymeForm_TAGAH16018111Z180_cplx_x(401) | 1.07604 cplx_x(401) → enzyme_TAGAH16018111Z180 | several | - | - | -
enzymeForm_TAGAH16018111Z180_rev_cplx_x(401) | 1.07604 cplx_x(401) → enzyme_TAGAH16018111Z180_rev | several | - | - | -
enzymeForm_TAGAH16018111Z18111Z_cplx_x(401) | 1.07604 cplx_x(401) → enzyme_TAGAH16018111Z18111Z | several | - | - | -
enzymeForm_TAGAH16018111Z18111Z_rev_cplx_x(401) | 1.07604 cplx_x(401) → enzyme_TAGAH16018111Z18111Z_rev | several | - | - | -
enzymeForm_TAGAH16018111Z1819Z_cplx_x(401) | 1.07604 cplx_x(401) → enzyme_TAGAH16018111Z1819Z | several | - | - | -
enzymeForm_TAGAH16018111Z1819Z_rev_cplx_x(401) | 1.07604 cplx_x(401) → enzyme_TAGAH16018111Z1819Z_rev | several | - | - | -
enzymeForm_TAGAH16018111Z1835Z9Z12Z_cplx_x(401) | 1.07604 cplx_x(401) → enzyme_TAGAH16018111Z1835Z9Z12Z | several | - | - | -
enzymeForm_TAGAH16018111Z1835Z9Z12Z_rev_cplx_x(401) | 1.07604 cplx_x(401) → enzyme_TAGAH16018111Z1835Z9Z12Z_rev | several | - | - | -
enzymeForm_TAGAH16018111Z1845Z9Z12Z15Z_cplx_x(401) | 1.07604 cplx_x(401) → enzyme_TAGAH16018111Z1845Z9Z12Z15Z | several | - | - | -
enzymeForm_TAGAH16018111Z1845Z9Z12Z15Z_rev_cplx_x(401) | 1.07604 cplx_x(401) → enzyme_TAGAH16018111Z1845Z9Z12Z15Z_rev | several | - | - | -
enzymeForm_TAGAH1601819Z160_cplx_x(401) | 1.07604 cplx_x(401) → enzyme_TAGAH1601819Z160 | several | - | - | -
enzymeForm_TAGAH1601819Z160_rev_cplx_x(401) | 1.07604 cplx_x(401) → enzyme_TAGAH1601819Z160_rev | several | - | - | -
enzymeForm_TAGAH1601819Z180_cplx_x(401) | 1.07604 cplx_x(401) → enzyme_TAGAH1601819Z180 | several | - | - | -
enzymeForm_TAGAH1601819Z180_rev_cplx_x(401) | 1.07604 cplx_x(401) → enzyme_TAGAH1601819Z180_rev | several | - | - | -
enzymeForm_TAGAH1601819Z18111Z_cplx_x(401) | 1.07604 cplx_x(401) → enzyme_TAGAH1601819Z18111Z | several | - | - | -
enzymeForm_TAGAH1601819Z18111Z_rev_cplx_x(401) | 1.07604 cplx_x(401) → enzyme_TAGAH1601819Z18111Z_rev | several | - | - | -
enzymeForm_TAGAH1601819Z1819Z_cplx_x(401) | 1.07604 cplx_x(401) → enzyme_TAGAH1601819Z1819Z | several | - | - | -
enzymeForm_TAGAH1601819Z1819Z_rev_cplx_x(401) | 1.07604 cplx_x(401) → enzyme_TAGAH1601819Z1819Z_rev | several | - | - | -
enzymeForm_TAGAH1601819Z1835Z9Z12Z_cplx_x(401) | 1.07604 cplx_x(401) → enzyme_TAGAH1601819Z1835Z9Z12Z | several | - | - | -
enzymeForm_TAGAH1601819Z1835Z9Z12Z_rev_cplx_x(401) | 1.07604 cplx_x(401) → enzyme_TAGAH1601819Z1835Z9Z12Z_rev | several | - | - | -
enzymeForm_TAGAH1601819Z1845Z9Z12Z15Z_cplx_x(401) | 1.07604 cplx_x(401) → enzyme_TAGAH1601819Z1845Z9Z12Z15Z | several | - | - | -
enzymeForm_TAGAH1601819Z1845Z9Z12Z15Z_rev_cplx_x(401) | 1.07604 cplx_x(401) → enzyme_TAGAH1601819Z1845Z9Z12Z15Z_rev | several | - | - | -
enzymeForm_TAGAH1801819Z160_cplx_x(401) | 1.07604 cplx_x(401) → enzyme_TAGAH1801819Z160 | several | - | - | -
enzymeForm_TAGAH1801819Z160_rev_cplx_x(401) | 1.07604 cplx_x(401) → enzyme_TAGAH1801819Z160_rev | several | - | - | -
enzymeForm_TAGAH1801819Z180_cplx_x(401) | 1.07604 cplx_x(401) → enzyme_TAGAH1801819Z180 | several | - | - | -
enzymeForm_TAGAH1801819Z180_rev_cplx_x(401) | 1.07604 cplx_x(401) → enzyme_TAGAH1801819Z180_rev | several | - | - | -
enzymeForm_TAGAH1801819Z18111Z_cplx_x(401) | 1.07604 cplx_x(401) → enzyme_TAGAH1801819Z18111Z | several | - | - | -
enzymeForm_TAGAH1801819Z18111Z_rev_cplx_x(401) | 1.07604 cplx_x(401) → enzyme_TAGAH1801819Z18111Z_rev | several | - | - | -
enzymeForm_TAGAH1801819Z1819Z_cplx_x(401) | 1.07604 cplx_x(401) → enzyme_TAGAH1801819Z1819Z | several | - | - | -
enzymeForm_TAGAH1801819Z1819Z_rev_cplx_x(401) | 1.07604 cplx_x(401) → enzyme_TAGAH1801819Z1819Z_rev | several | - | - | -
enzymeForm_TAGAH1801819Z1835Z9Z12Z_cplx_x(401) | 1.07604 cplx_x(401) → enzyme_TAGAH1801819Z1835Z9Z12Z | several | - | - | -
enzymeForm_TAGAH1801819Z1835Z9Z12Z_rev_cplx_x(401) | 1.07604 cplx_x(401) → enzyme_TAGAH1801819Z1835Z9Z12Z_rev | several | - | - | -
enzymeForm_TAGAH1801819Z1845Z9Z12Z15Z_cplx_x(401) | 1.07604 cplx_x(401) → enzyme_TAGAH1801819Z1845Z9Z12Z15Z | several | - | - | -
enzymeForm_TAGAH1801819Z1845Z9Z12Z15Z_rev_cplx_x(401) | 1.07604 cplx_x(401) → enzyme_TAGAH1801819Z1845Z9Z12Z15Z_rev | several | - | - | -
cplxForm_x(396) | protein_Cre03.g193500.t1.2 → cplx_x(396) | several | - | - | -
enzymeForm_DAGAH16018111Z_cplx_x(396) | 0.684668 cplx_x(396) → enzyme_DAGAH16018111Z | several | - | - | -
enzymeForm_DAGAH16018111Z_rev_cplx_x(396) | 0.684668 cplx_x(396) → enzyme_DAGAH16018111Z_rev | several | - | - | -
enzymeForm_DAGAH1601819Z_cplx_x(396) | 0.684668 cplx_x(396) → enzyme_DAGAH1601819Z | several | - | - | -